Sphingolipid metabolism in Lacticaseibacillus casei
Subsystem of Lactobacillus casei strain W14 (Tjmoutinho/Lactobacillus), a genome-scale metabolic model of Lacticaseibacillus casei. It holds 4 reactions and 5 genes.
The model file names no subsystems; reactions are grouped by the subsystem or pathway that their identifiers have in BiGG, VMH, KEGG or MetaCyc, so a group may be only a fragment of its pathway.

- H2O + LacCer ⇌ Galactose + Glucocerebroside in the cytosol. beta-D-Galactosyl-1,4-beta-D-glucosylceramide galactohydrolase (EC 3.2.1.23), encoded by 1582__SBML_DOTVSBML_DOT__peg_._1885.
- H2O + LacCer ⇌ beta D-Galactose + Glucocerebroside in the cytosol. beta-D-Galactosyl-1,4-beta-D-glucosylceramide galactohydrolase (EC 3.2.1.23), encoded by 1582__SBML_DOTVSBML_DOT__peg_._1885.
- H2O + Sphingomyelin ⇌ H+ + Ceramide + Phosphocholine in the cytosol. Sphingomyelin cholinephosphohydrolase (EC 3.1.4.12), encoded by 1582__SBML_DOTVSBML_DOT__peg_._226.
- Neu5Ac + Cerebroside ⇌ H2O + GM4 in the cytosol. Acylneuraminyl hydrolase (EC 3.2.1.18), encoded by 1582__SBML_DOTVSBML_DOT__peg_._1326 or 1582__SBML_DOTVSBML_DOT__peg_._2702 or 1582__SBML_DOTVSBML_DOT__peg_._2804.

Genes: 1582__SBML_DOTVSBML_DOT__peg_._1885, 1582__SBML_DOTVSBML_DOT__peg_._226, 1582__SBML_DOTVSBML_DOT__peg_._1326, 1582__SBML_DOTVSBML_DOT__peg_._2702, 1582__SBML_DOTVSBML_DOT__peg_._2804